The Consensus Genome-Scale Metabolic Model of Yeast (sys-bio/temp-biomodels): genome-scale metabolic model of Saccharomyces cerevisiae S288C
File Yeast_GEM_rich.mat in the GitHub repository sys-bio/temp-biomodels.

The model has 4058 reactions, 2742 metabolites and 1161 genes. Metabolites by compartment: cytoplasm 855, mitochondrion 337, extracellular 268, endoplasmic reticulum membrane 240, lipid particle 145, mitochondrial membrane 145, endoplasmic reticulum 136, peroxisome 135, cell envelope 121, vacuolar membrane 86, nucleus 80, Golgi membrane 79, Golgi 61, vacuole 54.
The model file names no subsystems; reactions are grouped by the subsystem or pathway that their identifiers have in BiGG, VMH, KEGG or MetaCyc, so a group may be only a fragment of its pathway.

Subsystems (reactions, genes):
- Reactions with no subsystem: 1562, 324
- Transport: 1441, 267
- Exchange and demand reactions: 260, 0
- Purine metabolism: 71, 56
- Pyrimidine metabolism: 52, 37
- Aminoacyl-tRNA biosynthesis: 33, 34
- Arginine and proline metabolism: 27, 19
- Cysteine and methionine metabolism: 25, 29
- Glycine, serine and threonine metabolism: 25, 22
- Glycolysis / Gluconeogenesis: 24, 32
- Alanine, aspartate and glutamate metabolism: 21, 27
- N-Glycan biosynthesis: 21, 19
- Tryptophan metabolism: 17, 19
- Glutathione metabolism: 17, 24
- Nicotinate and nicotinamide metabolism: 17, 19
- Pyruvate metabolism: 16, 20
- Citrate cycle (TCA cycle): 16, 19
- Phenylalanine, tyrosine and tryptophan biosynthesis: 15, 11
- Fatty acid elongation: 15, 5
- Porphyrin and chlorophyll metabolism: 15, 15
- One carbon pool by folate: 14, 12
- Riboflavin metabolism: 13, 13
- Valine, leucine and isoleucine biosynthesis: 13, 9
- Ubiquinone and other terpenoid-quinone biosynthesis: 13, 17
- Histidine metabolism: 11, 10
- Folate biosynthesis: 11, 8
- Pantothenate and CoA biosynthesis: 11, 11
- Galactose metabolism: 11, 6
- Thiamine metabolism: 11, 8
- Starch and sucrose metabolism: 10, 24
- Vitamin B6 metabolism: 10, 7
- Steroid biosynthesis: 10, 11
- Terpenoid backbone biosynthesis: 10, 11
- Sphingolipid metabolism: 9, 17
- Amino sugar and nucleotide sugar metabolism: 9, 12
- Glycerophospholipid metabolism: 9, 9
- Fructose and mannose metabolism: 9, 13
- Lysine biosynthesis: 8, 10
- Phenylalanine metabolism: 8, 11
- Pentose and glucuronate interconversions: 8, 5
- Glyoxylate and dicarboxylate metabolism: 8, 6
- Biosynthesis of unsaturated fatty acids: 8, 6
- Pentose phosphate pathway: 7, 7
- Fatty acid biosynthesis: 7, 8
- Glycerolipid metabolism: 7, 11
- Valine, leucine and isoleucine degradation: 7, 3
- beta-Alanine metabolism: 5, 4
- Inositol phosphate metabolism: 5, 4
- Nitrogen metabolism: 5, 2
- Lipoic acid metabolism: 5, 3
- Butanoate metabolism: 4, 2
- Biotin metabolism: 4, 3
- Carbon fixation pathways in prokaryotes: 4, 2
- Chloroalkane and chloroalkene degradation: 4, 1
- Propanoate metabolism: 3, 2
- Fatty Acid Degradation: 3, 2
- Methane metabolism: 3, 4
- Glycosylphosphatidylinositol (GPI)-anchor biosynthesis: 3, 8
- Sulfur metabolism: 3, 6
- Taurine and hypotaurine metabolism: 3, 1
- Ascorbate and aldarate metabolism: 3, 3
- Tyrosine metabolism: 3, 0
- L-leucine degradation III: 2, 5
- ophiobolin F biosynthesis: 2, 2
- Butirosin and neomycin biosynthesis: 2, 1
- Synthesis and degradation of ketone bodies: 2, 1
- (aminomethyl)phosphonate degradation: 2, 2
- Arachidonic acid metabolism: 2, 1
- NAD/NADH phosphorylation and dephosphorylation: 2, 3
- Carbon fixation in photosynthetic organisms: 2, 2
- itaconate biosynthesis II: 2, 0
- superoxide radicals degradation: 2, 2
- Lysine degradation: 2, 2
- Various types of N-glycan biosynthesis: 2, 3
- L-isoleucine degradation II: 1, 4
- inositol diphosphates biosynthesis: 1, 1
- trehalose biosynthesis I: 1, 4
- dehydro-D-arabinono-1,4-lactone biosynthesis: 1, 1
- pentose phosphate pathway (oxidative branch) I: 1, 1
- superpathway of chorismate metabolism: 1, 1
- Streptomycin biosynthesis: 1, 5
- C5-Branched dibasic acid metabolism: 1, 2
- S-methyl-5-thio-alpha-D-ribose 1-phosphate degradation II: 1, 1
- sedoheptulose bisphosphate bypass: 1, 2
- spermine and spermidine degradation I: 1, 1
- pyruvate fermentation to ethanol II: 1, 3
- pyruvate fermentation to acetate and lactate I: 1, 5
- superpathway of ergosterol biosynthesis I: 1, 1
- aminopropanol phosphate biosynthesis II: 1, 0
- Xylene degradation: 1, 6
- Toluene degradation: 1, 6
- Benzoate degradation: 1, 1
- 2-deoxy-D-glucose 6-phosphate degradation: 1, 2
- Atrazine degradation: 1, 2
- pyridoxal 5'-phosphate biosynthesis II: 1, 2
- Aminobenzoate degradation: 1, 1
- Styrene degradation: 1, 1
- 2-O-alpha-mannosyl-D-glycerate degradation: 1, 1
- N6-L-threonylcarbamoyladenosine37-modified tRNA biosynthesis: 1, 1
- 8-oxo-(d)GTP detoxification I: 1, 1
- Limonene and pinene degradation: 1, 1
- Insect hormone biosynthesis: 1, 1
- L-idonate degradation: 1, 0
- Bisphenol degradation: 1, 0
- L-glutamate degradation V (via hydroxyglutarate): 1, 0
- superpathway of branched chain amino acid biosynthesis: 1, 0

Biomass reaction biomass pseudoreaction: 55.3 ATP + 55.3 H2O + lipid + protein + carbohydrate + RNA + DNA + cofactor + ion => 55.3 ADP + biomass + 55.3 H+ + 55.3 phosphate